AGORA2 Streptococcus agalactiae CCUG 44140: Valine, leucine, and isoleucine metabolism
Organism: Streptococcus agalactiae CCUG 44140
12 reactions and 6 genes.

1. acetolactate synthase, EC 2.2.1.6
   H+ + 2 Pyruvate → (S)-2-Acetolactate + CO2  (cytosol)
   Genes: alsS [WP_000140344.1]

2. pyruvatethiamin diphosphate acetaldehydetransferase, EC 2.2.1.6
   H+ + Pyruvate + Thiamine diphosphate → CO2 + Hydroxy ethyl Thiamin diphosphate  (cytosol)
   Genes: SAG0073_RS118980 or alsS [WP_000140344.1]

3. 3 hydroxyisobutyrate dehydrogenase, EC 1.1.1.31
   3-hydroxy-2-methylpropanoate + NAD+ → 2-methyl-3-oxopropanoate + H+ + NADH  (cytosol)
   Genes: SAG0073_RS116490

4. Isoleucine Transaminase, EC 2.6.1.42
   2-Oxoglutarate + L-isoleucine ⇌ 3-methyl-2-oxopentanoate + L-glutamate  (cytosol)
   Genes: 1105265.3.1083_18.peg

5. 2-oxoisovalerate dehydrogenase (acylating; 3-methyl-2-oxopentanoate), EC 1.2.1.25
   3-methyl-2-oxopentanoate + CoA + NAD+ → 2-methylbutanoyl-CoA(4-) + CO2 + NADH  (cytosol)

6. Leucine Transaminase, EC 2.6.1.42, 2.6.1.6, 2.6.1.67
   2-Oxoglutarate + L-leucine ⇌ 4-methyl-2-oxopentanoate + L-glutamate  (cytosol)
   Genes: 1105265.3.1083_18.peg

7. 2-oxoisovalerate dehydrogenase (acylating; 4-methyl-2-oxopentaoate), EC 1.2.1.25
   4-methyl-2-oxopentanoate + CoA + NAD+ ⇌ CO2 + Isovaleryl-CoA + NADH  (cytosol)

8. Valine Transaminase, EC 2.6.1.42, 2.6.1.6
   2-Oxoglutarate + L-valine ⇌ 3-methyl-2-oxobutanoate + L-glutamate  (cytosol)
   Genes: 1105265.3.1083_18.peg

9. ketol-acid reductoisomerase (2-Acetolactate), EC 1.1.1.86
   (S)-2-Aceto-2-hydroxybutanoate + H+ + NADPH ⇌ (R)-2,3-Dihydroxy-3-methylpentanoate + NADP+  (cytosol)

10. Dihydroxy-acid dehydratase (2,3-dihydroxy-3-methylpentanoate), EC 4.2.1.9
   (R)-2,3-Dihydroxy-3-methylpentanoate → 3-methyl-2-oxopentanoate + H2O  (cytosol)

11. 2-Methylacetyl-CoA thiolase, EC 2.3.1.16
   2-methylacetoacetyl-CoA(4-) + CoA → Acetyl-CoA + Propanoyl-CoA  (cytosol)
   Genes: SAG0073_RS118670

12. (2R,3S)-2-methylmalyl-CoA hydro-lyase (2-methylfumaryl-CoA-forming)
   L-erythro-3-Methylmalyl-CoA ⇌ H2O + H+ + Mesaconyl-CoA  (cytosol)
   Genes: WP_000667365.1

Genes: alsS, SAG0073_RS118980, SAG0073_RS116490, 1105265.3.1083_18.peg, SAG0073_RS118670, WP_000667365.1